Organism: Cedecea davisae DSM 4568
Category: Metabolite Pathway / Metabolic
Propagated by homology from SMP0653530

## Summary
The metabolism of 1-Acyl-sn-glycero-3-phosphoethanolamine compounds represents a tightly coordinated sequence of biosynthetic and degradative processes that connect lipid metabolism with central carbon pathways such as glycolysis. The pathway typically begins with the formation of glycerol 3-phosphate, generated through the NADPH-dependent reduction of dihydroxyacetone phosphate (DHAP) by glycerol-3-phosphate dehydrogenase, linking the lipid pathway to glycolytic intermediates. This glycerol 3-phosphate then serves as a foundational scaffold for phospholipid biosynthesis. In the first acylation step, glycerol-3-phosphate acyltransferase transfers an acyl group from a corresponding acyl-CoA (such as lauroyl-, myristoyl-, or palmitoyl-CoA) to the sn-1 position, producing a lysophosphatidic acid (LysoPA) species. A second acyl chain, typically unsaturated, is added at the sn-2 position by 1-acylglycerol-3-phosphate O-acyltransferase, forming a fully acylated phosphatidic acid (PA). This PA is then activated by CDP-diglyceride synthetase using cytidine triphosphate (CTP) to yield CDP-diacylglycerol (CDP-DG), a key intermediate in the biosynthesis of phospholipids. Through the action of phosphatidylserine synthase, L-serine is incorporated to form phosphatidylserine (PS), which is subsequently decarboxylated by phosphatidylserine decarboxylase to produce phosphatidylethanolamine (PE). This PE can then undergo N-acylation of its ethanolamine headgroup, catalyzed by phospholipase A1, which transfers an additional acyl group (often saturated) from an acyl-CoA to form 1-Acyl-sn-glycero-3-phosphoethanolamine (N-acyl-PE). At this point, the N-acyl-PE molecule may function as a membrane-associated signaling or structural lipid. However, it can also be routed back into central metabolism. Glycerophosphoryl diester phosphodiesterase hydrolyzes the compound to yield 1-acyl-sn-glycerol 3-phosphate, ethanolamine, and a proton. The liberated ethanolamine is further catabolized by ethanolamine ammonia-lyase, which converts it into acetaldehyde and ammonia. Acetaldehyde is then oxidized by acetaldehyde dehydrogenase in the presence of NAD⁺ and Coenzyme A to form acetyl-CoA, a core metabolic intermediate that feeds directly into the TCA cycle or glycolysis via the acetyl-CoA.

Pathway: 2-Acyl-sn-glycero-3-phosphoglycerol (n-C12:0) metabolism (SMP0697515)